Histidine metabolism in Sutterella wadsworthensis 1 (metagenomic species pangenome msp_0092)
Subsystem of Gut microbiome atlas model msp_0092, a genome-scale metabolic model of Sutterella wadsworthensis 1 (metagenomic species pangenome msp_0092). It holds 13 reactions.
The model file names no subsystems; reactions are grouped by the subsystem or pathway that their identifiers have in BiGG, VMH, KEGG or MetaCyc, so a group may be only a fragment of its pathway.

reaction | equation | compartment | EC | gene rule | PMID
1-(5-Phospho-D-ribosyl)-ATP:pyrophosphate phosphoribosyl-transferase | ATP + PRPP -> PPi + Phosphoribosyl-ATP | cytosol | 2.4.2.17 | - | -
Phosphoribosyl-ATP pyrophosphohydrolase | H2O + Phosphoribosyl-ATP -> PPi + Phosphoribosyl-AMP | cytosol | 3.6.1.31 | - | -
1-(5-phospho-D-ribosyl)-AMP 1,6-hydrolase | H2O + Phosphoribosyl-AMP <-> phosphoribosylformiminoaicar-phosphate | cytosol | 3.5.4.19 | - | -
N-(5'-Phospho-D-ribosylformimino)-5-amino-1- | phosphoribosylformiminoaicar-phosphate <-> phosphoribulosylformimino-AICAR-phosphate | cytosol | 5.3.1.16 | - | -
Imidazole-glycerol-3-phosphate synthase | L-Glutamine + phosphoribulosylformimino-AICAR-phosphate -> L-Glutamate + H+ + D-erythro-imidazol-glycerol-phosphate + AICAR | cytosol | 2.4.2.-, 4.1.3.-, 4.3.2.10 | - | -
5-Formiminotetrahydrofolate:L-glutamate N-formiminotransferase | L-Glutamate + 5-Formiminotetrahydrofolate <-> Tetrahydrofolate + N-Formimino-L-glutamate | cytosol | 2.1.2.5 | - | -
5-Amino-2-oxopentanoate:2-oxoglutarate aminotransferase | 2-Oxoglutarate + L-histidinol-phosphate <-> L-Glutamate + imidazole acetol-phosphate | cytosol | 2.6.1.9 | - | -
D-erythro-1-(Imidazol-4-yl)glycerol 3-phosphate hydro-lyase | D-erythro-imidazol-glycerol-phosphate -> H2O + imidazole acetol-phosphate | cytosol | 4.2.1.19 | - | -
Nalpha-(beta-alanyl)-L-histidine hydrolase | H2O + Carnosine <-> beta-Alanine + L-Histidine | cytosol | 3.4.13.3, 3.4.13.20 | - | -
beta-Alanyl-N(pai)-methyl-L-histidine hydrolase | H2O + Anserine <-> beta-Alanine + 1-Methylhistidine | cytosol | 3.4.13.5, 3.4.13.20 | - | -
L-Histidine ammonia-lyase | L-Histidine <-> NH3 + Urocanate | cytosol | 4.3.1.3 | - | -
L-Histidinol-phosphate phosphohydrolase | H2O + L-histidinol-phosphate -> Phosphate + H+ + L-Histidinol | cytosol | 3.1.3.15 | - | -
Imidazole acetaldehyde:NAD+ oxidoreductase | H2O + NAD + Imidazole acetaldehyde -> NADH + 2 H+ + 4-Imidazoleacetate | cytosol | 1.2.1.3 | - | -